CoA synthesis in Blastococcus massiliensis AP3
Subsystem of AGORA 1.03 Blastococcus massiliensis AP3, a genome-scale metabolic model of Blastococcus massiliensis AP3. It holds 12 reactions and 12 genes.

1. acyl-carrier protein synthase, EC 2.7.8.7
   apoprotein + CoA → acyl carrier protein + H+ + adenosine 3,5-bismonophosphate(4-)  (cytosol)
   Genes: g.208017.CDS.2924 or g.208017.CDS.333

2. ATP:Pantothenate 4-Phosphotransferase
   ATP + pantetheine ⇌ ADP + H+ + Pantetheine 4-phosphate  (cytosol)
   Genes: g.208017.CDS.2758

3. Phosphopantetheine Adenylyltransferase (Ec 2.7.7.3)
   ATP + H+ + Pantetheine 4-phosphate → Dephospho-CoA + Diphosphate  (cytosol)
   Genes: g.208017.CDS.1953

4. Dephospho Coenzyme A Kinase, EC 2.7.1.24
   ATP + Dephospho-CoA → ADP + CoA + H+  (cytosol)
   Genes: g.208017.CDS.235

5. 2 dehydropantoate formaldehyde lyase 3 methyl 2 oxobutanoate forming
   2-Dehydropantoate ⇌ 3-methyl-2-oxobutanoate + formaldehyde  (cytosol)
   Genes: g.208017.CDS.2561

6. 3-methyl-2-oxobutanoate hydroxymethyltransferase, EC 2.1.2.11
   3-methyl-2-oxobutanoate + H2O + 5,10-Methylenetetrahydrofolate → 2-Dehydropantoate + 5,6,7,8-Tetrahydrofolate  (cytosol)
   Genes: g.208017.CDS.68 or g.208017.CDS.2561

7. 2 dehydropantoate 2 reductase
   2-Dehydropantoate + H+ + NADPH ⇌ NADP+ + (R)-Pantoate  (cytosol)
   Genes: g.208017.CDS.1405 or g.208017.CDS.1559 or g.208017.CDS.1559

8. pantothenate synthase, EC 6.3.2.1
   beta-alanine + ATP + (R)-Pantoate → AMP + H+ + (R)-Pantothenate + Diphosphate  (cytosol)
   Genes: g.208017.CDS.1284

9. Pantothenate Kinase, EC 2.7.1.33
   ATP + (R)-Pantothenate → D-4-Phosphopantothenate + ADP + H+  (cytosol)
   Genes: g.208017.CDS.1150 or g.208017.CDS.2758 or g.208017.CDS.2758

10. Phosphopantothenate-Cysteine Ligase, EC 6.3.2, 6.3.2.5
   D-4-Phosphopantothenate + ATP + L-cysteine → N-((R)-4-Phosphopantothenoyl)-L-cysteine + AMP + H+ + Diphosphate  (cytosol)
   Genes: g.208017.CDS.377

11. Phosphopantothenoylcysteine Decarboxylase, EC 4.1.1.36
   N-((R)-4-Phosphopantothenoyl)-L-cysteine + H+ → CO2 + Pantetheine 4-phosphate  (cytosol)
   Genes: g.208017.CDS.377 and g.208017.CDS.377

12. (R)-4-Phosphopantothenate:L-Cysteine Ligase Ec:6.3.2.5
   D-4-Phosphopantothenate + CTP + L-cysteine → N-((R)-4-Phosphopantothenoyl)-L-cysteine + CMP + H+ + Diphosphate  (cytosol)
   Genes: g.208017.CDS.377